Pathway: Nucleotide metabolism - Desulfonema magnum
KEGG pathway dmm01232
Organism: Desulfonema magnum (Prokaryotes > Bacteria > Thermodesulfobacteriota > Desulfonema)
Derived from the reference map by orthology, which does not show that the pathway is active here.
Class: Pathway map

[Guanine ribonucleotide biosynthesis, IMP => GDP,GTP (module M00050, complete in this genome)]
Step 1: IMP => Xanthosine 5'-phosphate. IMP + NAD+ + H2O <=> Xanthosine 5'-phosphate + NADH + H+ (R01130, EC 1.1.1.205). Catalysed by IMP dehydrogenase: guaB (dnm_076200).
Step 2: Xanthosine 5'-phosphate => GMP. ATP + Xanthosine 5'-phosphate + Ammonia <=> AMP + Diphosphate + GMP (R01230, EC 6.3.5.2). Catalysed by GMP synthase (glutamine-hydrolysing): guaA (dnm_094170). Alternatively: ATP + Xanthosine 5'-phosphate + L-Glutamine + H2O <=> AMP + Diphosphate + GMP + L-Glutamate (R01231, EC 6.3.5.2). Catalysed by GMP synthase (glutamine-hydrolysing): guaA.
Step 3: GMP <=> GDP. ATP + GMP <=> ADP + GDP (R00332, EC 2.7.4.8). Catalysed by guanylate kinase: gmk (dnm_075760).
Step 4: GDP <=> GTP. ATP + GDP <=> ADP + GTP (R00330, EC 2.7.4.6). Catalysed by nucleoside-diphosphate kinase: Ndk (dnm_069520).

[Pyrimidine ribonucleotide biosynthesis, UMP => UDP/UTP,CDP/CTP (module M00052, complete in this genome)]
Step 1: UMP <=> UDP. ATP + UMP <=> ADP + UDP (R00158, EC 2.7.4.22). Catalysed by uridylate kinase: pyrH (dnm_050060).
Step 2: UDP <=> UTP. ATP + UDP <=> ADP + UTP (R00156, EC 2.7.4.6). Catalysed by nucleoside-diphosphate kinase: Ndk.
Step 3: UTP => CTP. ATP + UTP + Ammonia <=> ADP + Orthophosphate + CTP (R00571, EC 6.3.4.2). Catalysed by CTP synthase: pyrG (dnm_014890). Alternatively: ATP + UTP + L-Glutamine + H2O <=> ADP + Orthophosphate + CTP + L-Glutamate (R00573, EC 6.3.4.2). Catalysed by CTP synthase: pyrG.
Step 4: CTP <=> CDP. ATP + CDP <=> ADP + CTP (R00570, EC 2.7.4.6). Catalysed by nucleoside-diphosphate kinase: Ndk.

[Adenine ribonucleotide biosynthesis, IMP => ADP,ATP (module M00049, complete in this genome)]
Step 1: IMP => N6-(1,2-Dicarboxyethyl)-AMP. GTP + IMP + L-Aspartate <=> GDP + Orthophosphate + N6-(1,2-Dicarboxyethyl)-AMP (R01135, EC 6.3.4.4). Catalysed by adenylosuccinate synthase: purA (dnm_026390).
Step 2: N6-(1,2-Dicarboxyethyl)-AMP => AMP. N6-(1,2-Dicarboxyethyl)-AMP <=> Fumarate + AMP (R01083, EC 4.3.2.2). Catalysed by adenylosuccinate lyase: purB (dnm_042090).
Step 3: AMP <=> ADP. ATP + AMP <=> 2 ADP (R00127, EC 2.7.4.3). Catalysed by adenylate kinase: adk (dnm_032760).
Step 4: ADP <=> ATP. ATP + NDP <=> ADP + Nucleoside triphosphate (R00331, EC 2.7.4.6). Catalysed by nucleoside-diphosphate kinase: Ndk.

[Adenine ribonucleotide degradation, AMP => Urate (module M00958, partly present)]
Step 1: AMP => IMP. Reaction R00181. No gene is listed for this step.
Step 2: IMP => Inosine. IMP + H2O <=> Inosine + Orthophosphate (R01126, EC 3.1.3.5). Catalysed by 5'-nucleotidase: dnm_000070; 5'/3'-nucleotidase: surE (dnm_063450).
Step 3: From the substrate of step 1: AMP => Adenosine. AMP + H2O <=> Adenosine + Orthophosphate (R00183, EC 3.1.3.5). Catalysed by 5'-nucleotidase: dnm_000070; 5'/3'-nucleotidase: surE.
Step 4: Adenosine => Inosine. Adenosine + H2O <=> Inosine + Ammonia (R01560, EC 3.5.4.4). Catalysed by purine-nucleoside/S-methyl-5'-thioadenosine phosphorylase / adenosine deaminase: dnm_058730, dnm_075850.
Step 5: Inosine <=> Hypoxanthine. Inosine + Orthophosphate <=> Hypoxanthine + alpha-D-Ribose 1-phosphate (R01863, EC 2.4.2.1). Catalysed by purine-nucleoside/S-methyl-5'-thioadenosine phosphorylase / adenosine deaminase: dnm_058730, dnm_075850.
Step 6: Hypoxanthine => Xanthine. Hypoxanthine + NAD+ + H2O <=> Xanthine + NADH + H+ (R01768, EC 1.17.1.4). Catalysed by xanthine dehydrogenase FAD-binding subunit: dnm_031510.
Step 7: Xanthine => Urate. Xanthine + NAD+ + H2O <=> Urate + NADH + H+ (R02103, EC 1.17.1.4). Catalysed by xanthine dehydrogenase FAD-binding subunit: dnm_031510.

[Deoxyribonucleotide biosynthesis, ADP/GDP/CDP/UDP => dATP/dGTP/dCTP/dUTP (module M00053, partly present)]
Step 1: ADP => dADP. Reaction R02017. No gene is listed for this step.
Step 2: dADP <=> dATP. ATP + dADP <=> ADP + dATP (R01137, EC 2.7.4.6). Catalysed by nucleoside-diphosphate kinase: Ndk.
Step 3: New starting compound: GDP => dGDP. Reaction R02019. No gene is listed for this step.
Step 4: dGDP <=> dGTP. ATP + dGDP <=> ADP + dGTP (R01857, EC 2.7.4.6). Catalysed by nucleoside-diphosphate kinase: Ndk.
Step 5: New starting compound: CDP => dCDP. Reaction R02024. No gene is listed for this step.
Step 6: dCDP <=> dCTP. ATP + dCDP <=> ADP + dCTP (R02326, EC 2.7.4.6). Catalysed by nucleoside-diphosphate kinase: Ndk.
Step 7: New starting compound: UDP <=> dUDP. Reaction R02018. No gene is listed for this step.
Step 8: dUDP <=> dUTP. ATP + dUDP <=> ADP + dUTP (R02331, EC 2.7.4.6). Catalysed by nucleoside-diphosphate kinase: Ndk.

[Guanine ribonucleotide degradation, GMP => Urate (module M00959, partly present)]
Step 1: GMP => Guanosine. GMP + H2O <=> Guanosine + Orthophosphate (R01227, EC 3.1.3.5). Catalysed by 5'-nucleotidase: dnm_000070; 5'/3'-nucleotidase: surE.
Step 2: Guanosine <=> Guanine. Guanosine + Orthophosphate <=> Guanine + alpha-D-Ribose 1-phosphate (R02147, EC 2.4.2.1). Catalysed by purine-nucleoside/S-methyl-5'-thioadenosine phosphorylase / adenosine deaminase: dnm_058730, dnm_075850.
Step 3: Guanine => Xanthine. Reaction R01676. No gene is listed for this step.
Step 4: Xanthine => Urate. Reaction R02103 (dnm_031510), as in step 7 of module M00958.

[Further reactions]
dTMP => dTDP. ATP + dTMP <=> ADP + dTDP (R02094, EC 2.7.4.9). Catalysed by dTMP kinase: tmk (dnm_080240).
dTDP <=> dTTP. ATP + dTDP <=> ADP + dTTP (R02093, EC 2.7.4.6). Catalysed by nucleoside-diphosphate kinase: Ndk.
Adenine => Hypoxanthine. Adenine + H2O <=> Hypoxanthine + Ammonia (R01244, EC 3.5.4.2). Catalysed by adenine deaminase: ade1 (dnm_016610), ade2 (dnm_076620).
Hypoxanthine => IMP. IMP + Diphosphate <=> Hypoxanthine + 5-Phospho-alpha-D-ribose 1-diphosphate (R01132, EC 2.4.2.8). Catalysed by hypoxanthine phosphoribosyltransferase: hpt (dnm_062550).
dGTP => Deoxyguanosine. dGTP + H2O <=> Deoxyguanosine + Triphosphate (R01856, EC 3.1.5.1). Catalysed by dGTPase: dgt (dnm_058480).
dGMP => Deoxyguanosine. dGMP + H2O <=> Deoxyguanosine + Orthophosphate (R01968, EC 3.1.3.5). Catalysed by 5'-nucleotidase: dnm_000070; 5'/3'-nucleotidase: surE.
Guanine => GMP. GMP + Diphosphate <=> Guanine + 5-Phospho-alpha-D-ribose 1-diphosphate (R01229, EC 2.4.2.8). Catalysed by hypoxanthine phosphoribosyltransferase: hpt.
dGMP <=> dGDP. ATP + dGMP <=> ADP + dGDP (R02090, EC 2.7.4.8). Catalysed by guanylate kinase: gmk.
Uracil => UMP. UMP + Diphosphate <=> Uracil + 5-Phospho-alpha-D-ribose 1-diphosphate (R00966, EC 2.4.2.9). Catalysed by pyrimidine operon attenuation protein / uracil phosphoribosyltransferase: dnm_037800.
UMP => Uridine. UMP + H2O <=> Uridine + Orthophosphate (R00963, EC 3.1.3.5). Catalysed by 5'-nucleotidase: dnm_000070; 5'/3'-nucleotidase: surE.
Uridine <=> Uracil. Uridine + Orthophosphate <=> Uracil + alpha-D-Ribose 1-phosphate (R01876, EC 2.4.2.3). Catalysed by uridine phosphorylase: udp (dnm_088420).
CMP => Cytidine. CMP + H2O <=> Cytidine + Orthophosphate (R00511, EC 3.1.3.5). Catalysed by 5'-nucleotidase: dnm_000070; 5'/3'-nucleotidase: surE.
CMP <=> CDP. ATP + CMP <=> ADP + CDP (R00512, EC 2.7.4.25). Catalysed by CMP/dCMP kinase: cmk (dnm_076240).
dCMP => dUMP. dCMP + H2O <=> dUMP + Ammonia (R01663, EC 3.5.4.12). Catalysed by dCMP deaminase: dnm_007350.
dUMP => dUDP. ATP + dUMP <=> ADP + dUDP (R02098, EC 2.7.4.9). Catalysed by dTMP kinase: tmk.
dUMP => Deoxyuridine. dUMP + H2O <=> Deoxyuridine + Orthophosphate (R02102, EC 3.1.3.5). Catalysed by 5'-nucleotidase: dnm_000070; 5'/3'-nucleotidase: surE.
dCMP => Deoxycytidine. dCMP + H2O <=> Deoxycytidine + Orthophosphate (R01664, EC 3.1.3.5). Catalysed by 5'-nucleotidase: dnm_000070; 5'/3'-nucleotidase: surE.
dCMP <=> dCDP. ATP + dCMP <=> ADP + dCDP (R01665, EC 2.7.4.25). Catalysed by CMP/dCMP kinase: cmk.
dTMP => Thymidine. dTMP + H2O <=> Thymidine + Orthophosphate (R01569, EC 3.1.3.5). Catalysed by 5'-nucleotidase: dnm_000070; 5'/3'-nucleotidase: surE.
dTTP => dTMP. dTTP + H2O <=> dTMP + Diphosphate (R11323, EC 3.6.1.9, 3.6.1.-). Catalysed by nucleoside triphosphate diphosphatase: mazG (dnm_036840); nucleoside triphosphate pyrophosphatase: dnm_021200.
Adenosine <=> Adenine. Adenosine + Orthophosphate <=> Adenine + alpha-D-Ribose 1-phosphate (R01561, EC 2.4.2.1). Catalysed by purine-nucleoside/S-methyl-5'-thioadenosine phosphorylase / adenosine deaminase: dnm_058730, dnm_075850.
Xanthine => Xanthosine 5'-phosphate. Xanthosine 5'-phosphate + Diphosphate <=> Xanthine + 5-Phospho-alpha-D-ribose 1-diphosphate (R02142, EC 2.4.2.8). Catalysed by hypoxanthine phosphoribosyltransferase: hpt.
Xanthosine 5'-phosphate => Xanthosine. Xanthosine 5'-phosphate + H2O <=> Xanthosine + Orthophosphate (R02719, EC 3.1.3.5). Catalysed by 5'-nucleotidase: dnm_000070; 5'/3'-nucleotidase: surE.
ATP => AMP. ATP + H2O <=> AMP + Diphosphate (R00087, EC 3.6.1.9). Catalysed by nucleoside triphosphate diphosphatase: mazG.
GTP => GMP. GTP + H2O <=> GMP + Diphosphate (R00426, EC 3.6.1.9). Catalysed by nucleoside triphosphate diphosphatase: mazG.
UTP => UMP. UTP + H2O <=> UMP + Diphosphate (R00662, EC 3.6.1.9, 3.6.1.-). Catalysed by nucleoside triphosphate diphosphatase: mazG; nucleoside triphosphate pyrophosphatase: dnm_021200.
CTP => CMP. CTP + H2O <=> CMP + Diphosphate (R00515, EC 3.6.1.9, 3.6.1.-). Catalysed by nucleoside triphosphate diphosphatase: mazG; nucleoside triphosphate pyrophosphatase: dnm_021200.
XTP => Xanthosine 5'-phosphate. XTP + H2O <=> Xanthosine 5'-phosphate + Diphosphate (R02720, EC 3.6.1.66). Catalysed by XTP/dITP diphosphohydrolase: rdgB (dnm_088080).
dIDP <=> dITP. ATP + dIDP <=> ADP + dITP (R03530, EC 2.7.4.6). Catalysed by nucleoside-diphosphate kinase: Ndk.
dITP => 2'-Deoxyinosine 5'-phosphate. dITP + H2O <=> 2'-Deoxyinosine 5'-phosphate + Diphosphate (R03531, EC 3.6.1.66). Catalysed by XTP/dITP diphosphohydrolase: rdgB.
2'-Deoxyinosine 5'-phosphate => Deoxyinosine. 2'-Deoxyinosine 5'-phosphate + H2O <=> Deoxyinosine + Orthophosphate (R12958, EC 3.1.3.5). Catalysed by 5'-nucleotidase: dnm_000070; 5'/3'-nucleotidase: surE.
IDP <=> ITP. ATP + IDP <=> ADP + ITP (R00722, EC 2.7.4.6). Catalysed by nucleoside-diphosphate kinase: Ndk.
dAMP <=> dADP. ATP + dAMP <=> ADP + dADP (R01547, EC 2.7.4.3). Catalysed by adenylate kinase: adk.
dAMP => Deoxyadenosine. dAMP + H2O <=> Deoxyadenosine + Orthophosphate (R02088, EC 3.1.3.5). Catalysed by 5'-nucleotidase: dnm_000070; 5'/3'-nucleotidase: surE.

[Modules complete in this genome]
Adenine ribonucleotide biosynthesis, IMP => ADP,ATP (M00049)
Guanine ribonucleotide biosynthesis, IMP => GDP,GTP (M00050)
Pyrimidine ribonucleotide biosynthesis, UMP => UDP/UTP,CDP/CTP (M00052)
